47886.11 (emmamglass/ProbioticsAndWomensHealth): Nitrogen metabolism
Organism: Pseudomonas luteola
8 reactions and 17 genes.
The model file names no subsystems; reactions are grouped by the subsystem or pathway that their identifiers have in BiGG, VMH, KEGG or MetaCyc, so a group may be only a fragment of its pathway.
Gene identifiers with a prefix, such as bao:BAMF_2926, appear to be sequence matches in KEGG and can belong to other species.

1. ethylnitronate:oxygen 2-oxidoreductase (nitrite-forming), EC 1.13.12.16
   Ethylnitronate + O2 + FMNH2 + H+ <-> FMN + Acetaldehyde + Nitrite + H2O  (cytosol)
   Genes: bao:BAMF_2926

2. ammonia:ferricytochrome-c oxidoreductase, EC 1.7.2.2
   6 Cytochrome c3+ + 2 H2O + NH3 <-> 6 Cytochrome c2+ + 7 H+ + Nitrite  (cytosol)
   Genes: pfq:QQ39_17445 or cyo:CD187_22175

3. ammonium-hydroxide:NADP+ oxidoreductase, EC 1.7.1.4
   3 NADH + 4 H+ + Nitrite -> NH4OH + H2O + 3 NAD  (cytosol)
   Genes: gsn:YC6258_05111 or plul:FOB45_12020 or gmr:GmarT_10170 or lse:F1C12_17550 or plul:FOB45_12025 or aprs:BI364_15200

4. Nitrite Reductase (No-Forming), EC 1.7.2.1
   H+ + Nitrite + Cytochrome c2+ <-> NO + H2O + Cytochrome c3+  (cytosol)
   Genes: put:PT7_3282

5. Nitric-Oxide:Oxidized Azurin Oxidoreductase, EC 1.7.2.1
   Oxidized azurin + H2O + NO <-> Reduced azurin + H+ + Nitrite  (cytosol)
   Genes: put:PT7_3282

6. ATP:carbamate phosphotransferase, EC 2.7.2.2
   Carbamate + ATP <-> ADP + Carbamoylphosphate  (cytosol)
   Genes: haxi:HAALTHF_04080n or plul:FOB45_23025 or plul:FOB45_07610 or plul:FOB45_23015

7. reduced ferredoxin:dinitrogen oxidoreductase (ATP-hydrolysing), EC 1.18.6.1
   N2 + 16 H2O + 16 ATP + 8 Reducedferredoxin <-> H2 + 16 ADP + 16 Phosphate + 2 NH3 + 6 H+ + 8 Oxidizedferredoxin  (cytosol)
   Genes: cew:EKH84_20865 or capr:EQM14_11955

8. Nitrile aminohydrolase, EC 3.5.5.1, 3.5.5.2, 3.5.5.5
   R-CN + 2 H2O <-> NH3 + Carboxylic acid  (cytosol)
   Genes: dar:Daro_3329

Genes: bao:BAMF_2926, pfq:QQ39_17445, cyo:CD187_22175, gsn:YC6258_05111, plul:FOB45_12020, gmr:GmarT_10170, lse:F1C12_17550, plul:FOB45_12025, aprs:BI364_15200, haxi:HAALTHF_04080n, plul:FOB45_23025, plul:FOB45_07610, plul:FOB45_23015, cew:EKH84_20865, capr:EQM14_11955, put:PT7_3282, dar:Daro_3329